The Consensus Genome-Scale Metabolic Model of Yeast (hongzhonglu/digital_cell_course): Transport [c, e] (part 2 of 2)
Organism: Saccharomyces cerevisiae S288C
268 reactions and 121 genes.

reaction | equation | compartment | EC | gene rule | PMID
r_2139: ergosta-5,7,22,24(28)-tetraen-3beta-ol transport | ergosta-5,7,22,24(28)-tetraen-3beta-ol [extracellular] <-> ergosta-5,7,22,24(28)-tetraen-3beta-ol [cytoplasm] | several | - | - | -
r_2184: octanoate (n-C8:0) transport | octanoate [extracellular] <-> octanoate [cytoplasm] | several | - | - | -
r_2185: decanoate (n-C10:0) transport | decanoate [extracellular] <-> decanoate [cytoplasm] | several | - | - | -
r_2186: laurate (n-C12:0) transport | laurate [extracellular] <-> laurate [cytoplasm] | several | - | FAT1 | -
r_2190: butyrate (n-C4:0) transport | butyrate [extracellular] <-> butyrate [cytoplasm] | several | - | AQR1 | -
r_2191: hexanoate (n-C6:0) transport | hexanoate [extracellular] <-> hexanoate [cytoplasm] | several | - | AQR1 | -
r_2192: octadecenoate (n-C18:1) transport | oleate [extracellular] <-> oleate [cytoplasm] | several | - | FAT1 | -
r_4172: P-type cation-transporting ATPase (EC 3.6.3.3) (Cadmium resistance protein 2) (Cadmium-translocating P-type ATPase) (Cd(2+)-exporting ATPase) | ATP [cytoplasm] + H2O [cytoplasm] + cadmium(2+) [cytoplasm] -> ADP [cytoplasm] + H+ [cytoplasm] + phosphate [cytoplasm] + cadmium(2+) [extracellular] | several | 3.6.3.3 | PCA1 | -
r_4224: Sodium transport ATPase 5 (EC 3.6.3.7) | ATP [cytoplasm] + H2O [cytoplasm] + sodium [cytoplasm] -> ADP [cytoplasm] + H+ [cytoplasm] + phosphate [cytoplasm] + sodium [extracellular] | several | 3.6.3.7 | ENA5 or ENA2 or ENA1 | -
r_4225: Broad-range acid phosphatase DET1 (EC 3.1.3.-) (Decreased ergosterol transport protein 1) | ATP [cytoplasm] + H2O [cytoplasm] + sterols [extracellular] <-> ADP [cytoplasm] + H+ [cytoplasm] + phosphate [cytoplasm] + sterols [cytoplasm] | several | 3.1.3.- | DET1 or YOL075C | -
r_4341: glycerol 2-phosphate(2-) transport | glycerol 2-phosphate(2-) [extracellular] <-> glycerol 2-phosphate(2-) [cytoplasm] | several | - | - | -
r_4343: L-Threonine phosphate transport in via proton symport | H+ [extracellular] + O-phospho-L-threonine [extracellular] <-> H+ [cytoplasm] + O-phospho-L-threonine [cytoplasm] | several | - | - | -
r_4346: Guanosine transport via proton symport | H+ [extracellular] + guanosine 2'-monophosphate [extracellular] <-> H+ [cytoplasm] + guanosine 2'-monophosphate [cytoplasm] | several | - | - | -
r_4348: Guanosine transport via proton symport(for 3'-GMP) | H+ [extracellular] + 3'-GMP [extracellular] <-> H+ [cytoplasm] + 3'-GMP [cytoplasm] | several | - | - | -
r_4349: 2-Phosphoglycolate transport in/out via proton symport | H+ [extracellular] + 2-phosphoglycolate [extracellular] <-> H+ [cytoplasm] + 2-phosphoglycolate [cytoplasm] | several | - | - | -
r_4352: cysteamine S-phosphate transport via proton symport | cysteamine S-phosphate [extracellular] <-> cysteamine S-phosphate [cytoplasm] | several | - | - | -
r_4356: 2-aminobutyrate transport | H+ [extracellular] + 2-aminobutanoate [extracellular] <-> H+ [cytoplasm] + 2-aminobutanoate [cytoplasm] | several | - | - | -
r_4358: Uridine 2'-phosphate transport in via proton symport | H+ [extracellular] + uridine 2'-phosphate [extracellular] <-> H+ [cytoplasm] + uridine 2'-phosphate [cytoplasm] | several | - | - | -
r_4360: 3'-UMP transport in via proton symport | H+ [extracellular] + 3'-UMP [extracellular] <-> H+ [cytoplasm] + 3'-UMP [cytoplasm] | several | - | - | -
r_4361: Gly-Met transport via proton symport | H+ [extracellular] + Gly-Met [extracellular] <-> H+ [cytoplasm] + Gly-Met [cytoplasm] | several | - | DAL5 or PTR2 | -
r_4364: N-phosphocreatine transport | H+ [extracellular] + N-phosphocreatine [extracellular] <-> H+ [cytoplasm] + N-phosphocreatine [cytoplasm] | several | - | - | -
r_4365: creatinine transport | H+ [extracellular] + creatinine [extracellular] <-> H+ [cytoplasm] + creatinine [cytoplasm] | several | - | - | -
r_4367: L-arginine phosphate transport in/out via proton symport | H+ [extracellular] + N(omega)-phospho-L-arginine [extracellular] <-> H+ [cytoplasm] + N(omega)-phospho-L-arginine [cytoplasm] | several | - | - | -
r_4369: Tripolyphosphate transport in via proton symport | H+ [extracellular] + triphosphate [extracellular] <-> H+ [cytoplasm] + triphosphate [cytoplasm] | several | - | - | -
r_4371: Cytidine- 2'- Monophosphate transport in via proton symport | H+ [extracellular] + cytidine 2'-phosphate [extracellular] <-> H+ [cytoplasm] + cytidine 2'-phosphate [cytoplasm] | several | - | - | -
r_4373: 2',3'-Cyclic UMP transport in via proton symport | H+ [extracellular] + 2',3'-cyclic UMP [extracellular] <-> H+ [cytoplasm] + 2',3'-cyclic UMP [cytoplasm] | several | - | - | -
r_4375: 3-Sulfino-L-alanine transport via proton antiport | H+ [extracellular] + 3-sulfino-L-alanine [extracellular] <-> H+ [cytoplasm] + 3-sulfino-L-alanine [cytoplasm] | several | - | - | -
r_4377: 3AMP transport via diffusion (extracellular to periplasm) | 3'-AMP [extracellular] <-> 3'-AMP [cytoplasm] | several | - | - | -
r_4379: Palatinose transport in via proton symport | H+ [extracellular] + 6-O-alpha-D-glucopyranosyl-D-fructofuranose [extracellular] <-> H+ [cytoplasm] + 6-O-alpha-D-glucopyranosyl-D-fructofuranose [cytoplasm] | several | - | - | -
r_4381: Acetylcysteine transport via proton symport | H+ [extracellular] + N-acetyl-L-cysteine [extracellular] <-> H+ [cytoplasm] + N-acetyl-L-cysteine [cytoplasm] | several | - | - | -
r_4383: etrathionate transport via diffusion | tetrathionate [extracellular] <-> tetrathionate [cytoplasm] | several | - | - | -
r_4385: 5-Dehydro-D-gluconate transport via proton symport | H+ [extracellular] + 5-dehydro-D-gluconate [extracellular] <-> H+ [cytoplasm] + 5-dehydro-D-gluconate [cytoplasm] | several | - | - | -
r_4387: ala-L-asp-L transport via proton symport | H+ [extracellular] + Ala-Asp [extracellular] <-> H+ [cytoplasm] + Ala-Asp [cytoplasm] | several | - | DAL5 or PTR2 | -
r_4389: 2',3'-Cyclic CMP transport in via proton symport | H+ [extracellular] + 2',3'-cyclic CMP [extracellular] <-> H+ [cytoplasm] + 2',3'-cyclic CMP [cytoplasm] | several | - | - | -
r_4391: Methanol diffusion | methanol [cytoplasm] -> methanol [extracellular] | several | - | - | -
r_4392: alpha-Methyl-D-glucoside transport via proton symport | H+ [extracellular] + methyl alpha-D-glucopyranoside [extracellular] <-> H+ [cytoplasm] + methyl alpha-D-glucopyranoside [cytoplasm] | several | - | - | -
r_4395: D-tagatose uptake via diffusion | D-tagatose [extracellular] <-> D-tagatose [cytoplasm] | several | - | HXT15 or HXT7 or HXT6 or HXT3 or HXT13 or HXT10 or HXT4 or HXT1 or HXT5 or HXT8 or HXT9 or HXT16 or HXT2 or HXT17 or HXT11 | -
r_4398: Ala-Gln transport via proton symport | H+ [extracellular] + Ala-Gln [extracellular] <-> H+ [cytoplasm] + Ala-Gln [cytoplasm] | several | - | DAL5 or PTR2 | -
r_4402: Ala-Thr transport via proton symport (extracellular to cytosol) | H+ [extracellular] + Ala-Thr [extracellular] <-> H+ [cytoplasm] + Ala-Thr [cytoplasm] | several | - | DAL5 or PTR2 | -
r_4404: Gly-Asn transport via proton symport (extracellular to cytosol) | H+ [extracellular] + Gly-Asn [extracellular] <-> H+ [cytoplasm] + Gly-Asn [cytoplasm] | several | - | DAL5 or PTR2 | -
r_4405: glycerol 1-phosphate transport | glycerol 1-phosphate [extracellular] <-> glycerol 1-phosphate [cytoplasm] | several | - | - | -
r_4406: D-O-Phosphoserine transport in/out via proton symport | H+ [extracellular] + O-phosphonatooxy-D-serine(2-) [extracellular] <-> H+ [cytoplasm] + O-phosphonatooxy-D-serine(2-) [cytoplasm] | several | - | - | -
r_4408: L-alanyl-L-glutamate transport in via proton symport | H+ [extracellular] + Ala-Glu [extracellular] <-> H+ [cytoplasm] + Ala-Glu [cytoplasm] | several | - | DAL5 or PTR2 | -
r_4419: L-Cysteate transport via proton symport | H+ [extracellular] + L-cysteate [extracellular] <-> H+ [cytoplasm] + L-cysteate [cytoplasm] | several | - | - | -
r_4421: 2-Hydroxyethanesulfonate transport via proton symport | H+ [extracellular] + 2-hydroxyethane-1-sulfonate [extracellular] <-> H+ [cytoplasm] + 2-hydroxyethane-1-sulfonate [cytoplasm] | several | - | - | -
r_4422: 3-Oxalomalate transport via proton symport | H+ [extracellular] + 3-oxalomalate(3-) [extracellular] <-> H+ [cytoplasm] + 3-oxalomalate(3-) [cytoplasm] | several | - | - | -
r_4424: Gly-Gln transport via proton symport | H+ [extracellular] + Gly-Gln [extracellular] <-> H+ [cytoplasm] + Gly-Gln [cytoplasm] | several | - | DAL5 or PTR2 | -
r_4427: N-Acetylmethionine transport via proton symport | H+ [extracellular] + N(alpha)-acetyl-L-methionine [extracellular] <-> H+ [cytoplasm] + N(alpha)-acetyl-L-methionine [cytoplasm] | several | - | - | -
r_4428: Phosphotyrosine transport via proton symport | H+ [extracellular] + O(4)-phospho-L-tyrosine [extracellular] <-> H+ [cytoplasm] + O(4)-phospho-L-tyrosine [cytoplasm] | several | - | - | -
r_4429: Ala-His transport via proton symport | H+ [extracellular] + Ala-His [extracellular] <-> H+ [cytoplasm] + Ala-His [cytoplasm] | several | - | DAL5 or PTR2 | -
r_4433: thymidine 3-monophosphate transport | thymidine 3'-monophosphate [extracellular] <-> thymidine 3'-monophosphate [cytoplasm] | several | - | - | -
r_4434: thymidine 5-monophosphate transport | thymidine 5'-monophosphate [extracellular] <-> thymidine 5'-monophosphate [cytoplasm] | several | - | - | -
r_4437: Gly-Glu transport via proton symport (extracellular to cytosol) | H+ [extracellular] + Gly-Glu [extracellular] <-> H+ [cytoplasm] + Gly-Glu [cytoplasm] | several | - | DAL5 or PTR2 | -
r_4443: 23cGMP transport via diffusion (extracellular to periplasm) | 2',3'-cyclic GMP [extracellular] <-> 2',3'-cyclic GMP [cytoplasm] | several | - | - | -
r_4444: D-Glycerate 2-phosphate transport in/out via proton symport | H+ [extracellular] + 2-phospho-D-glyceric acid [extracellular] <-> 2-phospho-D-glyceric acid [cytoplasm] + H+ [cytoplasm] | several | - | - | -
r_4445: 3-Phospho-D-glycerate transport in/out via proton symport | H+ [extracellular] + 3-phosphonato-D-glycerate(3-) [extracellular] <-> 3-phosphonato-D-glycerate(3-) [cytoplasm] + H+ [cytoplasm] | several | - | - | -
r_4446: D-glucose 1-phosphate transport via diffusion | D-glucose 1-phosphate [extracellular] <-> D-glucose 1-phosphate [cytoplasm] | several | - | - | -
r_4447: carbamoyl phosphate nuclear transport via diffusion | carbamoyl phosphate [extracellular] <-> carbamoyl phosphate [cytoplasm] | several | - | - | -
r_4448: Met-Ala transport via proton symport (extracellular to cytosol) | H+ [extracellular] + Met-Ala [extracellular] <-> H+ [cytoplasm] + Met-Ala [cytoplasm] | several | - | DAL5 or PTR2 | -
r_4450: O-Phospho-L-serine transport in via proton symport | H+ [extracellular] + 3-phospho-serine [extracellular] <-> 3-phospho-serine [cytoplasm] + H+ [cytoplasm] | several | - | - | -
r_4451: GMP transport via proton symport | H+ [extracellular] + GMP [extracellular] <-> GMP [cytoplasm] + H+ [cytoplasm] | several | - | - | -
r_4452: myo-inositol phosphate transport via diffusion (extracellular to periplasm) | myo-inositol hexakisphosphate [extracellular] <-> myo-inositol hexakisphosphate [cytoplasm] | several | - | - | -
r_4453: D-glucose 6-phosphate transport | D-glucose 6-phosphate [extracellular] <-> D-glucose 6-phosphate [cytoplasm] | several | - | - | -
r_4454: UMP transport | UMP [extracellular] <-> UMP [cytoplasm] | several | - | - | -
r_4455: Phosphoenolpyruvate transport in via proton symport | H+ [extracellular] + phosphoenolpyruvate [extracellular] <-> H+ [cytoplasm] + phosphoenolpyruvate [cytoplasm] | several | - | - | -
r_4456: Mannose 6-phosphate transport via diffusion (extracellular to periplasm) | D-mannose 6-phosphate [extracellular] <-> D-mannose 6-phosphate [cytoplasm] | several | - | - | -
r_4457: O-Phosphoryl-Ethanolamine transport in via proton symport | H+ [extracellular] + O-phosphoethanolamine [extracellular] <-> H+ [cytoplasm] + O-phosphoethanolamine [cytoplasm] | several | - | DNF2 | -
r_4458: 6-Phospho-D-gluconate transport in/out via proton symport | H+ [extracellular] + 6-phospho-D-gluconate [extracellular] <-> 6-phospho-D-gluconate [cytoplasm] + H+ [cytoplasm] | several | - | - | -
r_4459: MAN1P transport in/out via proton symport | H+ [extracellular] + D-mannose 1-phosphate [extracellular] <-> D-mannose 1-phosphate [cytoplasm] + H+ [cytoplasm] | several | - | - | -
r_4460: Pyrophosphate transport in via proton symport | 2 H+ [extracellular] + diphosphate [extracellular] <-> diphosphate [cytoplasm] + 2 H+ [cytoplasm] | several | - | - | -
r_4461: Choline phosphate intracellular transport | choline phosphate [extracellular] <-> choline phosphate [cytoplasm] | several | - | - | -
r_4462: thiosulfate transport | thiosulfate [extracellular] <-> thiosulfate [cytoplasm] | several | - | - | -
r_4463: AMP transport in/out via proton symport | H+ [extracellular] + AMP [extracellular] <-> AMP [cytoplasm] + H+ [cytoplasm] | several | - | - | -
r_4464: 23cAMP transport via diffusion (extracellular to periplasm) | 2',3'-cyclic AMP [extracellular] <-> 2',3'-cyclic AMP [cytoplasm] | several | - | - | -
r_4465: Adenosine- 2'-Monophosphate transport in via proton symport | H+ [extracellular] + adenosine 2'-phosphate [extracellular] <-> adenosine 2'-phosphate [cytoplasm] + H+ [cytoplasm] | several | - | - | -
r_4466: CMP transport in/out via proton symport | H+ [extracellular] + CMP [extracellular] <-> CMP [cytoplasm] + H+ [cytoplasm] | several | - | - | -
r_4467: D-glucosamine transport via diffusion (extracellular to periplasm) | D-Glucosamine [extracellular] <-> D-Glucosamine [cytoplasm] | several | - | - | -
r_4468: 2-deoxy-D-ribose transport | 2-deoxy-D-ribose [extracellular] <-> 2-deoxy-D-ribose [cytoplasm] | several | - | HXT7 or HXT4 | -
r_4469: L-Citrulline transport in via proton symport | H+ [extracellular] + L-citrulline [extracellular] <-> H+ [cytoplasm] + L-citrulline [cytoplasm] | several | - | GAP1 | -
r_4470: Dihydroxyacetone transport via facilitated diffusion | glycerone [extracellular] <-> glycerone [cytoplasm] | several | - | - | -
r_4471: Ala-Leu transport via proton symport (extracellular to cytosol) | H+ [extracellular] + Ala-Leu [extracellular] <-> H+ [cytoplasm] + Ala-Leu [cytoplasm] | several | - | DAL5 or PTR2 | -
r_4473: L-alanylglycine transport via proton antiport | H+ [extracellular] + Ala-Gly [extracellular] <-> H+ [cytoplasm] + Ala-Gly [cytoplasm] | several | - | DAL5 or PTR2 | -
r_4475: N-acetyl-L-glutamate transport | N-acetyl-L-glutamate [extracellular] <-> N-acetyl-L-glutamate [cytoplasm] | several | - | - | -
r_4477: Lipoamide transport via proton symport | H+ [extracellular] + lipoamide [extracellular] <-> H+ [cytoplasm] + lipoamide [cytoplasm] | several | - | - | -
r_4478: L-methionine S-oxide transport via diffusion (extracellular) | L-Methionine S-oxide [extracellular] <-> L-Methionine S-oxide [cytoplasm] | several | - | - | -
r_4480: Cysteamine transport via proton antiport | H+ [extracellular] + cysteamine [extracellular] <-> H+ [cytoplasm] + cysteamine [cytoplasm] | several | - | - | -
r_4493: Acetoacetate transport via diffusion | acetoacetate [extracellular] <-> acetoacetate [cytoplasm] | several | - | AQR1 | -
r_4587: Ca(2+) transport | H+ [extracellular] + Ca(2+) [extracellular] <-> H+ [cytoplasm] + Ca(2+) [cytoplasm] | several | - | SMF1 | -
r_4588: chloride transport | chloride [extracellular] <-> chloride [cytoplasm] | several | - | BOR1 | -
r_4589: Cu2(+) transport | H+ [extracellular] + Cu2(+) [extracellular] <-> H+ [cytoplasm] + Cu2(+) [cytoplasm] | several | - | SMF1 | -
r_4590: Mn(2+) transport | H+ [extracellular] + Mn(2+) [extracellular] <-> H+ [cytoplasm] + Mn(2+) [cytoplasm] | several | - | ALR1 | -
r_4591: Zn(2+) transport | H+ [extracellular] + Zn(2+) [extracellular] <-> H+ [cytoplasm] + Zn(2+) [cytoplasm] | several | - | ZRT1 or ZRT2 | -
r_4592: Mg(2+) transport | H+ [extracellular] + Mg(2+) [extracellular] <-> H+ [cytoplasm] + Mg(2+) [cytoplasm] | several | - | HIP1 or ALR1 | -
r_4639: ethyl hexanoate transport | ethyl hexanoate [cytoplasm] <-> ethyl hexanoate [extracellular] | several | - | - | -
r_4640: ethyl octanoate transport | ethyl octanoate [cytoplasm] <-> ethyl octanoate [extracellular] | several | - | - | -
r_4641: ethyl butanoate transport | ethyl butanoate [cytoplasm] <-> ethyl butanoate [extracellular] | several | - | - | -
r_4642: hexyl acetate transport | hexyl acetate [cytoplasm] -> hexyl acetate [extracellular] | several | - | - | -
r_4643: ethyl decanoate transport | ethyl decanoate [cytoplasm] -> ethyl decanoate [extracellular] | several | - | - | -
r_4656: propanal transport, cytosol | propanal [cytoplasm] <-> propanal [extracellular] | several | - | - | -
r_4657: 1-propyl alcohol transport, cytosol | propanol [cytoplasm] <-> propanol [extracellular] | several | - | - | -
r_4665: methional transport, cytosol | methional [cytoplasm] <-> methional [extracellular] | several | - | - | -
r_4666: methionol transport, cytosol | methionol [cytoplasm] <-> methionol [extracellular] | several | - | - | -
r_4674: (4-hydroxyphenyl)acetaldehyde transport, cytosol | (4-hydroxyphenyl)acetaldehyde [cytoplasm] <-> (4-hydroxyphenyl)acetaldehyde [extracellular] | several | - | - | -
r_4675: tyrosol transport, cytosol | tyrosol [cytoplasm] <-> tyrosol [extracellular] | several | - | - | -
r_4688: tyrosyl acetate transport | tyrosyl acetate [cytoplasm] -> tyrosyl acetate [extracellular] | several | - | - | -
r_4691: methionyl acetate transport | methionyl acetate [cytoplasm] -> methionyl acetate [extracellular] | several | - | - | -
r_4694: propyl acetate transport | propyl acetate [cytoplasm] -> propyl acetate [extracellular] | several | - | - | -
r_4698: ethyl propionate transport | ethyl propionate [cytoplasm] -> ethyl propionate [extracellular] | several | - | AQR1 or JEN1 | -
r_4726: ethyl-(2S)-lactate transport | ethyl (2S)-lactate [cytoplasm] <-> ethyl (2S)-lactate [extracellular] | several | - | - | -
r_4728: ethyl-(2R)-lactate transport | ethyl (2R)-lactate [cytoplasm] <-> ethyl (2R)-lactate [extracellular] | several | - | - | -
r_4730: diethyl-succinate transport | diethyl succinate [cytoplasm] <-> diethyl succinate [extracellular] | several | - | - | -
r_4732: monoethyl-succinate transport | monoethyl succinate [cytoplasm] <-> monoethyl succinate [extracellular] | several | - | - | -
r_4734: ethyl-benzoate transport | ethyl benzoate [cytoplasm] <-> ethyl benzoate [extracellular] | several | - | - | -
r_4736: ethyl-pyruvate transport | ethyl pyruvate [cytoplasm] <-> ethyl pyruvate [extracellular] | several | - | - | -
r_4738: benzyl-acetate transport | benzyl acetate [cytoplasm] <-> benzyl acetate [extracellular] | several | - | - | -
r_4740: ethyl-isobutyrate transport | ethyl isobutyrate [cytoplasm] <-> ethyl isobutyrate [extracellular] | several | - | - | -
r_4742: ethyl-2-methylbutyrate transport | ethyl 2-methylbutyrate [cytoplasm] <-> ethyl 2-methylbutyrate [extracellular] | several | - | - | -
r_1125: choline transport | choline [extracellular] + H+ [extracellular] -> choline [cytoplasm] + H+ [cytoplasm] | several | - | HNM1 | -
r_4332: Protein PNS1 (pH nine-sensitive protein 1) | choline [cytoplasm] <-> choline [extracellular] | several | - | PNS1 | -
r_1171: glycerol transport | glycerol [extracellular] + H+ [extracellular] -> glycerol [cytoplasm] + H+ [cytoplasm] | several | - | STL1 or GUP1 or GUP2 | 15703210, 21623372
r_1172: glycerol transport via channel | glycerol [cytoplasm] -> glycerol [extracellular] | several | - | AQY3 or FPS1 | -
r_1250: putrescine excretion | putrescine [cytoplasm] -> putrescine [extracellular] | several | - | TPO5 | 15668236 Closed in the default model.
r_1251: putrescine transport | H+ [cytoplasm] + putrescine [extracellular] <-> H+ [extracellular] + putrescine [cytoplasm] | several | - | TPO1 or TPO4 | 9920864
r_1259: spermidine excretion | spermidine [cytoplasm] -> spermidine [extracellular] | several | - | TPO5 | 15668236 Closed in the default model.
r_1260: spermidine transport | H+ [cytoplasm] + spermidine [extracellular] <-> H+ [extracellular] + spermidine [cytoplasm] | several | - | AGP2 or DUR3 or GAP1 or TPO1 or TPO4 or SAM3 | 17218313, 9920864